GSMM_BcAH187_C3 (1) (jplfaria/play): Alternate Carbon Metabolism
Organism: an organism or community that the file does not name
99 reactions and 76 genes.
The model file names no subsystems; reactions are grouped by the subsystem or pathway that their identifiers have in BiGG, VMH, KEGG or MetaCyc, so a group may be only a fragment of its pathway.

1. 2-dehydro-D-gluconate reductase (NADH)
   H+ + Nicotinamide adenine dinucleotide - reduced + 2-Dehydro-D-gluconate → D-Gluconate + Nicotinamide adenine dinucleotide  (cytosol)
   Genes: G_WP_001205004_1

2. Gluconokinase, EC 2.7.1.12
   ATP + D-Gluconate → 6-Phospho-D-gluconate + ADP + H+  (cytosol)
   Genes: G_WP_000255196_1

3. 2-dehydro-D-gluconate reductase (NADPH), EC 1.1.1.215
   H+ + Nicotinamide adenine dinucleotide phosphate - reduced + 2-Dehydro-D-gluconate → D-Gluconate + Nicotinamide adenine dinucleotide phosphate  (cytosol)
   Genes: G_WP_001205004_1

4. 2hh24dd hydratase
   H2O + 2-Hydroxyhepta-2-4-dienedioate → 2,4-Dihydroxyhept-2-enedioate  (cytosol)

5. 2,4-dihydroxyhept-2-ene-1,7-dioic acid aldolase, EC 4.1.2.52
   2,4-Dihydroxyhept-2-enedioate → Pyruvate + Succinic semialdehyde  (cytosol)

6. Methylisocitrate lyase, EC 4.1.3.30
   Methylisocitrate ⇌ Pyruvate + Succinate  (cytosol)
   Genes: G_WP_000312630_1 or G_WP_000997902_1

7. Propanoyl-CoA: succinate CoA-transferase, EC 2.8.3.1
   Propanoyl-CoA + Succinate → Propionate (n-C3:0) + Succinyl-CoA  (cytosol)
   Genes: G_WP_000429782_1

8. Acetate-CoA ligase (ADP-forming), EC 6.2.1.13
   ATP + Coenzyme A + Propionate (n-C3:0) → ADP + Phosphate + Propanoyl-CoA  (cytosol)
   Genes: G_WP_000806496_1

9. 2-methylcitrate synthase, EC 2.3.3.5
   H2O + Oxaloacetate + Propanoyl-CoA → 2-Methylcitrate + Coenzyme A + H+  (cytosol)
   Genes: G_WP_001987369_1

10. Phosphate acetyltransferase, EC 2.3.1.8
   Phosphate + Propanoyl-CoA → Coenzyme A + Propanoyl phosphate  (cytosol)
   Genes: G_WP_000067214_1

11. Propionate kinase, EC 2.7.2.15
   ADP + Propanoyl phosphate ⇌ ATP + Propionate (n-C3:0)  (cytosol)
   Genes: G_WP_000034576_1

12. Methylmalonyl-CoA mutase, EC 5.4.99.2
   Succinyl-CoA → (R)-Methylmalonyl-CoA  (cytosol)
   Genes: G_WP_001103434_1

13. Methylmalonyl-CoA epimerase, EC 5.1.99.1
   (R)-Methylmalonyl-CoA ⇌ (S)-Methylmalonyl-CoA  (cytosol)
   Genes: G_WP_000750837_1

14. Methylmalonyl-CoA decarboxylase, EC 4.1.1.9
   H+ + (S)-Methylmalonyl-CoA → CO2 + Propanoyl-CoA  (cytosol)

15. Alpha-amylase (periplasm)
   1,4-alpha-D-glucan → Maltohexaose  (periplasm)
   Genes: G_WP_002027227_1

16. Arbutin 6-phosphate glucohydrolase, EC 3.2.1.86
   Arbutin 6-phosphate + H2O → D-Glucose 6-phosphate + Hydroquinone  (cytosol)
   Genes: G_WP_000145767_1

17. Phosphoglucomutase, EC 5.4.2.5
   D-Glucose 1-phosphate ⇌ D-Glucose 6-phosphate  (cytosol)
   Genes: G_WP_000521474_1

18. N-acetylmuramate 6-phosphate hydrolase, EC 4.2.1.126
   N-acetylmuramate 6-phosphate + H2O → N-Acetyl-D-glucosamine 6-phosphate + D-Lactate  (cytosol)
   Genes: G_WP_000892365_1

19. N-acetylglucosamine-6-phosphate deacetylase, EC 3.5.1.25
   N-Acetyl-D-glucosamine 6-phosphate + H2O → Acetate + D-Glucosamine 6-phosphate  (cytosol)
   Genes: G_WP_001993693_1

20. Glucosamine-6-phosphate deaminase, EC 3.5.99.6
   D-Glucosamine 6-phosphate + H2O → D-Fructose 6-phosphate + Ammonium  (cytosol)
   Genes: G_WP_000494693_1 or G_WP_001024206_1

21. D-fructose 6-phosphate phosphatase
   D-Fructose 6-phosphate + H2O → D-Fructose + Phosphate  (cytosol)
   Genes: G_WP_000594229_1

22. Hexokinase (D-fructose:ATP), EC 2.7.1.4
   ATP + D-Fructose → ADP + D-Fructose 6-phosphate + H+  (cytosol)
   Genes: G_WP_001246637_1

23. Mannitol-1-phosphate 5-dehydrogenase, EC 1.1.1.17
   D-Mannitol 1-phosphate + Nicotinamide adenine dinucleotide ⇌ D-Fructose 6-phosphate + H+ + Nicotinamide adenine dinucleotide - reduced  (cytosol)

24. Mannose-6-phosphate isomerase, EC 5.3.1.8
   D-Mannose 6-phosphate ⇌ D-Fructose 6-phosphate  (cytosol)
   Genes: G_WP_000679285_1

25. Sorbitol-6-phosphate dehydrogenase, EC 1.1.1.140
   Nicotinamide adenine dinucleotide + D-Sorbitol 6-phosphate ⇌ D-Fructose 6-phosphate + H+ + Nicotinamide adenine dinucleotide - reduced  (cytosol)
   Genes: G_WP_000248239_1

26. N-acetylmannosamine 6-phosphate epimerase, EC 5.1.3.9
   N-Acetyl-D-mannosamine 6-phosphate ⇌ N-Acetyl-D-glucosamine 6-phosphate  (cytosol)

27. N-Acetylneuraminate lyase, EC 4.1.3.3
   N-Acetylneuraminate → N-Acetyl-D-mannosamine + Pyruvate  (cytosol)

28. N-acetyl-D-mannosamine kinase, EC 2.7.1.60
   N-Acetyl-D-mannosamine + ATP → N-Acetyl-D-mannosamine 6-phosphate + ADP + H+  (cytosol)
   Genes: G_WP_001127250_1

29. Adenosine hydrolase, EC 3.2.2.8
   Adenosine + H2O → Adenine + D-Ribose  (cytosol)
   Genes: G_WP_000029504_1 or G_WP_001997964_1

30. Ribokinase, EC 2.7.1.15
   ATP + D-Ribose → ADP + H+ + Alpha-D-Ribose 5-phosphate  (cytosol)
   Genes: G_WP_001132854_1

31. Phosphopentomutase, EC 5.4.2, 5.4.2.2, 5.4.2.7
   Alpha-D-Ribose 1-phosphate ⇌ Alpha-D-Ribose 5-phosphate  (cytosol)
   Genes: G_WP_001046083_1

32. Ribose 5-phosphate phosphatase
   H2O + Alpha-D-Ribose 5-phosphate → Phosphate + D-Ribose  (cytosol)
   Genes: G_WP_000594229_1

33. Alcohol dehydrogenase (glycerol), EC 1.1.1.72
   D-Glyceraldehyde + H+ + Nicotinamide adenine dinucleotide - reduced ⇌ Glycerol + Nicotinamide adenine dinucleotide  (cytosol)
   Genes: G_WP_000842153_1 or G_WP_001179083_1

34. Glycerol kinase, EC 2.7.1.30
   ATP + Glycerol → ADP + Glycerol 3-phosphate + H+  (cytosol)
   Genes: G_WP_000759995_1

35. Glycerol-3-phosphatase, EC 3.1.3.21
   Glycerol 3-phosphate + H2O → Glycerol + Phosphate  (cytosol)
   Genes: G_WP_000594229_1

36. Aldehyde dehydrogenase (butanal, NAD)
   Butanal + H2O + Nicotinamide adenine dinucleotide → Butyrate (n-C4:0) + 2 H+ + Nicotinamide adenine dinucleotide - reduced  (cytosol)
   Genes: G_WP_000956377_1

37. Acetyl-CoA:butyrate-CoA transferase, EC 2.8.3.8
   Acetyl-CoA + Butyrate (n-C4:0) → Acetate + Butanoyl-CoA  (cytosol)
   Genes: G_WP_000208119_1

38. L-fucose isomerase, EC 5.3.1.3
   D Arabinose ⇌ D-Ribulose  (cytosol)
   Genes: G_WP_000196013_1 or G_WP_000859474_1

39. L-arabinose isomerase, EC 5.3.1.4
   L-Arabinose ⇌ L-Ribulose  (cytosol)

40. L-ribulokinase (L-ribulose), EC 2.7.1.16
   ATP + L-Ribulose → ADP + H+ + L-Ribulose 5-phosphate  (cytosol)
   Genes: G_WP_000018821_1

41. L-ribulose-phosphate 4-epimerase, EC 5.1.3.4
   L-Ribulose 5-phosphate ⇌ D-Xylulose 5-phosphate  (cytosol)
   Genes: G_WP_000100000_1

42. 6-phospho-beta-glucosidase
   H2O + 6pgg c → D-Glucose 6-phosphate + D-Glucose  (cytosol)
   Genes: G_WP_000145767_1

43. 3,5-cyclic-nucleotide phosphodiesterase
   H2O + Cyclic diguanosine monophosphate → H+ + 5-Phosphoguanylyl(3->5)guanosine  (cytosol)
   Genes: G_WP_000272690_1 or G_WP_000744974_1 or G_WP_000910760_1 or G_WP_000975383_1 or G_WP_014298080_1

44. Cytidine hydrolase, EC 3.2.2.8
   Cytidine + H2O → Cytosine + D-Ribose  (cytosol)
   Genes: G_WP_000029504_1 or G_WP_001997964_1 or G_WP_012580672_1

45. Deoxyribokinase, EC 2.7.1.15
   ATP + Deoxyribose → 2-Deoxy-D-ribose 5-phosphate + ADP + H+  (cytosol)
   Genes: G_WP_001132854_1

46. Deoxyribose-phosphate aldolase, EC 4.1.2.4
   2-Deoxy-D-ribose 5-phosphate → Acetaldehyde + Glyceraldehyde 3-phosphate  (cytosol)
   Genes: G_WP_001017430_1

47. Aldehyde dehydrogenase (acetaldehyde, NAD), EC 1.2.1.5
   Acetaldehyde + H2O + Nicotinamide adenine dinucleotide → Acetate + 2 H+ + Nicotinamide adenine dinucleotide - reduced  (cytosol)
   Genes: G_WP_000116810_1 or G_WP_000716451_1 or G_WP_000956377_1

48. Tagatose-bisphosphate aldolase, EC 4.1.2.40
   D-Tagatose 1,6-biphosphate ⇌ Dihydroxyacetone phosphate + Glyceraldehyde 3-phosphate  (cytosol)
   Genes: G_WP_000891851_1

49. Alkaline phosphatase, EC 3.1.3.2
   Dihydroxyacetone phosphate + H2O → Dihydroxyacetone + Phosphate  (cytosol)
   Genes: G_WP_000497803_1 or G_WP_000714927_1

50. Dihydroxyacetone phosphotransferase, EC 2.7.1.121
   Dihydroxyacetone + Phosphoenolpyruvate → Dihydroxyacetone phosphate + Pyruvate  (cytosol)
   Genes: G_WP_000720755_1

51. L-fuculose 1-phosphate aldolase, EC 4.1.2.17
   L-Fuculose 1-phosphate ⇌ Dihydroxyacetone phosphate + L-Lactaldehyde  (cytosol)
   Genes: G_WP_000926545_1

52. Rhamnulose-1-phosphate aldolase, EC 4.1.2.19
   L-Rhamnulose 1-phosphate ⇌ Dihydroxyacetone phosphate + L-Lactaldehyde  (cytosol)

53. Lactaldehyde dehydrogenase, EC 1.2.1.22
   H2O + L-Lactaldehyde + Nicotinamide adenine dinucleotide → 2 H+ + L-Lactate + Nicotinamide adenine dinucleotide - reduced  (cytosol)
   Genes: G_WP_000842153_1 or G_WP_000956377_1

54. Lacaldehyde reductase (S-propane-1,2-diol forming), EC 1.1.1.77
   H+ + L-Lactaldehyde + Nicotinamide adenine dinucleotide - reduced ⇌ (S)-Propane-1,2-diol + Nicotinamide adenine dinucleotide  (cytosol)
   Genes: G_WP_000116810_1 or G_WP_001158497_1

55. Phosphopentomutase 2 (deoxyribose), EC 5.4.2.7
   2-Deoxy-D-ribose 1-phosphate ⇌ 2-Deoxy-D-ribose 5-phosphate  (cytosol)
   Genes: G_WP_001046083_1

56. L-fucose isomerase, EC 5.3.1.3
   L-Fucose ⇌ L-fuculose  (cytosol)
   Genes: G_WP_000859474_1

57. L-fuculokinase, EC 2.7.1.51
   ATP + L-fuculose → ADP + L-Fuculose 1-phosphate + H+  (cytosol)

58. Beta-fructofuranosidase, EC 3.2.1.26
   H2O + Sucrose 6-phosphate → D-Fructose + D-Glucose 6-phosphate  (cytosol)
   Genes: G_WP_000049744_1

59. Fructose-1-phosphate kinase, EC 2.7.1.56
   ATP + D-Fructose 1-phosphate → ADP + D-Fructose 1,6-bisphosphate + H+  (cytosol)
   Genes: G_WP_000640765_1

60. Galactokinase, EC 2.7.1.6
   ATP + D-Galactose ⇌ ADP + Alpha-D-Galactose 1-phosphate + H+  (cytosol)

61. UDPglucose--hexose-1-phosphate uridylyltransferase, EC 2.7.7.12
   Alpha-D-Galactose 1-phosphate + UDPglucose ⇌ D-Glucose 1-phosphate + UDPgalactose  (cytosol)
   Genes: G_WP_002081673_1

62. UDPglucose 4-epimerase, EC 5.1.3.2
   UDPglucose ⇌ UDPgalactose  (cytosol)
   Genes: G_WP_000037037_1 or G_WP_000723134_1 or G_WP_000996530_1 or G_WP_001084667_1

63. Galactitol-1-phosphate dehydrogenase, EC 1.1.1.251, 1.1.1.
   Galactitol 1-phosphate + Nicotinamide adenine dinucleotide ⇌ H+ + Nicotinamide adenine dinucleotide - reduced + D-Tagatose 6-phosphate  (cytosol)

64. Phosphofructokinase, EC 2.7.1.56
   ATP + D-Tagatose 6-phosphate → ADP + H+ + D-Tagatose 1,6-biphosphate  (cytosol)
   Genes: G_WP_000603957_1 or G_WP_000821163_1

65. Hydroxypyruvate reductase (NADH), EC 1.1.1.81
   H+ + Hydroxypyruvate + Nicotinamide adenine dinucleotide - reduced → (R)-Glycerate + Nicotinamide adenine dinucleotide  (cytosol)
   Genes: G_WP_001205004_1 or G_WP_002027323_1

66. Tartronate semialdehyde reductase, EC 1.1.1.60
   2-Hydroxy-3-oxopropanoate + H+ + Nicotinamide adenine dinucleotide - reduced ⇌ (R)-Glycerate + Nicotinamide adenine dinucleotide  (cytosol)
   Genes: G_WP_000719436_1

67. Hydroxypyruvate reductase (NADPH), EC 1.1.1.81
   H+ + Hydroxypyruvate + Nicotinamide adenine dinucleotide phosphate - reduced → (R)-Glycerate + Nicotinamide adenine dinucleotide phosphate  (cytosol)
   Genes: G_WP_001205004_1

68. B-galactosidase, EC 3.2.1.23
   H2O + Lactose → D-Galactose + D-Glucose  (periplasm)

69. Maltodextrin glucosidase (maltoheptaose), EC 3.2.1.20
   H2O + Maltoheptaose → D-Glucose + Maltohexaose  (cytosol)
   Genes: G_WP_000415195_1 or G_WP_000910091_1

70. Maltodextrin glucosidase (maltohexaose), EC 3.2.1.20
   H2O + Maltohexaose → D-Glucose + Maltopentaose  (cytosol)
   Genes: G_WP_000415195_1 or G_WP_000910091_1

71. Maltodextrin glucosidase (maltopentaose), EC 3.2.1.74
   H2O + Maltopentaose → D-Glucose + Maltotetraose  (cytosol)
   Genes: G_WP_000415195_1 or G_WP_000910091_1

72. Maltodextrin glucosidase (maltotetraose)
   H2O + Maltotetraose → D-Glucose + Maltotriose  (cytosol)
   Genes: G_WP_000415195_1 or G_WP_000910091_1

73. Maltodextrin glucosidase (maltotriose), EC 3.2.1.20
   H2O + Maltotriose → D-Glucose + Maltose  (cytosol)
   Genes: G_WP_000415195_1 or G_WP_000910091_1

74. 2-Oxobutanoate formate lyase, EC 2.3.1.54
   2-Oxobutanoate + Coenzyme A → Formate + Propanoyl-CoA  (cytosol)
   Genes: G_WP_000238472_1

75. Phenylacetate-CoA ligase, EC 6.2.1.30
   ATP + Coenzyme A + Phenylacetic acid → AMP + Phenylacetyl-CoA + Diphosphate  (cytosol)

76. Ring 1,2-phenylacetyl-CoA epoxidase (NADPH)
   H+ + Nicotinamide adenine dinucleotide phosphate - reduced + O2 + Phenylacetyl-CoA → H2O + Nicotinamide adenine dinucleotide phosphate + Ring 1,2-epoxyphenylacetyl-CoA  (cytosol)

77. Ring 1,2-epoxyphenylacetyl-CoA isomerase (oxepin-CoA forming)
   Ring 1,2-epoxyphenylacetyl-CoA ⇌ 2-oxepin-2(3H)-ylideneacetyl-CoA  (cytosol)

78. Oxepin-CoA hydrolase/ 3-oxo-5,6-dehydrosuberyl-CoA semialdehyde dehydrogenase (NADP+)
   2-oxepin-2(3H)-ylideneacetyl-CoA + 2 H2O + Nicotinamide adenine dinucleotide phosphate → 3-oxo-5,6-dehydrosuberyl-CoA + 2 H+ + Nicotinamide adenine dinucleotide phosphate - reduced  (cytosol)
   Genes: G_WP_001067916_1

79. 3-oxo-5,6-dehydrosuberyl-CoA thiolase, EC 2.3.1.223
   3-oxo-5,6-dehydrosuberyl-CoA + Coenzyme A → 2,3-dehydroadipyl-CoA + Acetyl-CoA  (cytosol)

80. 2,3-dehydroadipyl-CoA hydratase, EC 4.2.1.17
   2,3-dehydroadipyl-CoA + H2O ⇌ (3S)-3-Hydroxyadipyl-CoA  (cytosol)

81. 3-hydroxyadipyl-CoA dehydrogenase (NAD+), EC 1.1.1.35
   (3S)-3-Hydroxyadipyl-CoA + Nicotinamide adenine dinucleotide ⇌ H+ + Nicotinamide adenine dinucleotide - reduced + 3-Oxoadipyl-CoA  (cytosol)

82. Acetyl-CoA:acetoacetyl-CoA transferase, EC 2.8.3.8
   Acetoacetate + Acetyl-CoA → Acetoacetyl-CoA + Acetate  (cytosol)
   Genes: G_WP_000208119_1

83. Acetyl-CoA:hexanoate-CoA transferase, EC 2.8.3.8
   Acetyl-CoA + Hexanoate (n-C6:0) → Acetate + Hexanoyl-CoA (n-C6:0CoA)  (cytosol)
   Genes: G_WP_000208119_1

84. Phosphoglycolate phosphatase, EC 3.1.3.18
   2-Phosphoglycolate + H2O → Glycolate + Phosphate  (cytosol)
   Genes: G_WP_000288837_1 or G_WP_000416634_1 or G_WP_000700963_1 or G_WP_001174999_1

85. Glycolate oxidase
   Glycolate + Ubiquinone-8 → Glyoxylate + Ubiquinol-8  (cytosol)
   Genes: G_WP_000209636_1

86. Glycolate oxidase
   Glycolate + Menaquinone 8 → Glyoxylate + Menaquinol 8  (cytosol)
   Genes: G_WP_000209636_1 or G_WP_000241461_1

87. Glycolate oxidase
   2-Demethylmenaquinone 8 + Glycolate → 2-Demethylmenaquinol 8 + Glyoxylate  (cytosol)
   Genes: G_WP_000209636_1

88. Phosphomannomutase, EC 5.4.2.8
   D-Mannose 1-phosphate ⇌ D-Mannose 6-phosphate  (cytosol)
   Genes: G_WP_000679285_1 or G_WP_001104209_1

89. Mannose 6-phosphate phosphatase
   H2O + D-Mannose 6-phosphate → D-Mannose + Phosphate  (cytosol)
   Genes: G_WP_000276467_1 or G_WP_000594229_1

90. Hexokinase (D-mannose:ATP), EC 2.7.1.7
   ATP + D-Mannose → ADP + H+ + D-Mannose 6-phosphate  (cytosol)

91. L-rhamnose isomerase, EC 5.3.1.14
   L-Rhamnose ⇌ L-Rhamnulose  (cytosol)

92. Rhamnulokinase, EC 2.7.1.5
   ATP + L-Rhamnulose → ADP + H+ + L-Rhamnulose 1-phosphate  (cytosol)
   Genes: G_WP_000416988_1

93. Sucrose hydrolyzing enzyme, EC 3.2.1.48
   H2O + Sucrose → D-Fructose + D-Glucose  (cytosol)
   Genes: G_WP_000049744_1 or G_WP_000415195_1

94. Trehalose-6-phosphate hydrolase, EC 3.2.1.93
   H2O + Alpha,alpha'-Trehalose 6-phosphate → D-Glucose 6-phosphate + D-Glucose  (cytosol)
   Genes: G_WP_000656096_1 or G_WP_002027227_1

95. Alpha,alpha-trehalase, EC 3.2.1.28
   H2O + Trehalose → 2 D-Glucose  (cytosol)

96. Alpha,alpha-trehalase (periplasm), EC 3.2.1.28
   H2O + Trehalose → 2 D-Glucose  (periplasm)

97. Uridine hydrolase, EC 3.2.2.3
   H2O + Uridine → D-Ribose + Uracil  (cytosol)
   Genes: G_WP_000029504_1 or G_WP_001997964_1 or G_WP_012580672_1

98. Xylose isomerase, EC 5.3.1.5
   D-Xylose ⇌ D-Xylulose  (cytosol)

99. Xylulokinase, EC 2.7.1.17
   ATP + D-Xylulose → ADP + H+ + D-Xylulose 5-phosphate  (cytosol)
   Genes: G_WP_000018821_1